Pathway: Biosynthesis of cofactors - Shewanella marisflavi (part 2 of 2)
KEGG pathway smav01240
Organism: Shewanella marisflavi (Prokaryotes > Bacteria > other Gammaproteobacteria > Shewanella)
Projected from a reference pathway through KEGG orthologs, so not all of it need apply to this organism.

Pyridoxal phosphate biosynthesis, erythrose-4P => pyridoxal-P (module M00124, complete in this genome)
6. 3-Amino-2-oxopropyl phosphate => Pyridoxine phosphate. 3-Amino-2-oxopropyl phosphate + 1-Deoxy-D-xylulose 5-phosphate <=> Pyridoxine phosphate + Orthophosphate + 2 H2O (R05838, EC 2.6.99.2). Catalysed by pyridoxine 5-phosphate synthase: CFF01_14130.
7. Pyridoxine phosphate => Pyridoxal phosphate. Pyridoxine phosphate + Oxygen <=> Hydrogen peroxide + Pyridoxal phosphate (R00278, EC 1.4.3.5). Catalysed by pyridoxamine 5'-phosphate oxidase: pdxH (CFF01_11235).

Pyrimidine ribonucleotide biosynthesis, UMP => UDP/UTP,CDP/CTP (module M00052, complete in this genome)
1. UMP <=> UDP. ATP + UMP <=> ADP + UDP (R00158, EC 2.7.4.22). Catalysed by uridylate kinase: CFF01_06150.
2. UDP <=> UTP. ATP + UDP <=> ADP + UTP (R00156, EC 2.7.4.6). Catalysed by nucleoside-diphosphate kinase: CFF01_07775.
3. UTP => CTP. ATP + UTP + Ammonia <=> ADP + Orthophosphate + CTP (R00571, EC 6.3.4.2). Catalysed by CTP synthase: pyrG (CFF01_13375). Alternatively: ATP + UTP + L-Glutamine + H2O <=> ADP + Orthophosphate + CTP + L-Glutamate (R00573, EC 6.3.4.2). Catalysed by CTP synthase: pyrG.
4. CTP <=> CDP. ATP + CDP <=> ADP + CTP (R00570, EC 2.7.4.6). Catalysed by nucleoside-diphosphate kinase: CFF01_07775.

NAD biosynthesis, aspartate => quinolinate => NAD (module M00115, complete in this genome)
1. L-Aspartate => Iminoaspartate. L-Aspartate + Oxygen <=> Iminoaspartate + Hydrogen peroxide (R00481, EC 1.4.3.16). Catalysed by L-aspartate oxidase: CFF01_14180.
2. Iminoaspartate => Quinolinate. Quinolinate + 2 H2O + Orthophosphate <=> Iminoaspartate + Glycerone phosphate (R04292, EC 2.5.1.72). Catalysed by quinolinate synthase: CFF01_09705.
3. Quinolinate => Nicotinate D-ribonucleotide. Nicotinate D-ribonucleotide + Diphosphate + CO2 <=> Quinolinate + 5-Phospho-alpha-D-ribose 1-diphosphate (R03348, EC 2.4.2.19). Catalysed by nicotinate-nucleotide pyrophosphorylase (carboxylating): CFF01_16850.
4. Nicotinate D-ribonucleotide => Deamino-NAD+. ATP + Nicotinate D-ribonucleotide <=> Diphosphate + Deamino-NAD+ (R03005, EC 2.7.7.18). Catalysed by nicotinate-nucleotide adenylyltransferase: CFF01_04760.
5. Deamino-NAD+ => NAD+. ATP + Deamino-NAD+ + Ammonia <=> AMP + Diphosphate + NAD+ (R00189, EC 6.3.1.5). Catalysed by NAD+ synthase: CFF01_12050.

Coenzyme A biosynthesis, pantothenate => CoA (module M00120, complete in this genome)
1. Pantothenate => D-4'-Phosphopantothenate. ATP + Pantothenate <=> ADP + D-4'-Phosphopantothenate (R03018, EC 2.7.1.33). Catalysed by type I pantothenate kinase: CFF01_00695.
2. D-4'-Phosphopantothenate => (R)-4'-Phosphopantothenoyl-L-cysteine. CTP + D-4'-Phosphopantothenate + L-Cysteine <=> CMP + Diphosphate + (R)-4'-Phosphopantothenoyl-L-cysteine (R04231, EC 6.3.2.5). Catalysed by phosphopantothenoylcysteine decarboxylase / phosphopantothenate---cysteine ligase: CFF01_17140.
3. (R)-4'-Phosphopantothenoyl-L-cysteine => Pantetheine 4'-phosphate. (R)-4'-Phosphopantothenoyl-L-cysteine <=> Pantetheine 4'-phosphate + CO2 (R03269, EC 4.1.1.36). Catalysed by phosphopantothenoylcysteine decarboxylase / phosphopantothenate---cysteine ligase: CFF01_17140.
4. Pantetheine 4'-phosphate => Dephospho-CoA. ATP + Pantetheine 4'-phosphate <=> Diphosphate + Dephospho-CoA (R03035, EC 2.7.7.3). Catalysed by pantetheine-phosphate adenylyltransferase: CFF01_18295.
5. Dephospho-CoA => CoA. ATP + Dephospho-CoA <=> ADP + CoA (R00130, EC 2.7.1.24). Catalysed by dephospho-CoA kinase: CFF01_16880.

Biotin biosynthesis, pimeloyl-ACP/CoA => biotin (module M00123, complete in this genome)
1. Pimeloyl-[acyl-carrier protein] => 8-Amino-7-oxononanoate. Pimeloyl-[acyl-carrier protein] + L-Alanine <=> 8-Amino-7-oxononanoate + Acyl-carrier protein + CO2 (R10124, EC 2.3.1.47). Catalysed by 8-amino-7-oxononanoate synthase: CFF01_10765.
2. New starting compound: Pimeloyl-CoA => 8-Amino-7-oxononanoate. Pimeloyl-CoA + L-Alanine <=> 8-Amino-7-oxononanoate + CoA + CO2 (R03210, EC 2.3.1.47). Catalysed by 8-amino-7-oxononanoate synthase: CFF01_10765.
3. 8-Amino-7-oxononanoate => 7,8-Diaminononanoate. S-Adenosyl-L-methionine + 8-Amino-7-oxononanoate <=> S-Adenosyl-4-methylthio-2-oxobutanoate + 7,8-Diaminononanoate (R03231, EC 2.6.1.62). Catalysed by adenosylmethionine---8-amino-7-oxononanoate aminotransferase: CFF01_10775.
4. 7,8-Diaminononanoate => Dethiobiotin. ATP + 7,8-Diaminononanoate + CO2 <=> ADP + Orthophosphate + Dethiobiotin (R03182, EC 6.3.3.3). Catalysed by dethiobiotin synthetase: bioD (CFF01_10755).
5. Dethiobiotin => Biotin. Dethiobiotin + Sulfur donor + 2 S-Adenosyl-L-methionine + 2 e- + 2 H+ <=> Biotin + 2 L-Methionine + 2 5'-Deoxyadenosine (R01078, EC 2.8.1.6). Catalysed by biotin synthase: bioB (CFF01_10770).

Molybdenum cofactor biosynthesis, GTP => molybdenum cofactor (module M00880, complete in this genome)
1. GTP => (8S)-3',8-Cyclo-7,8-dihydroguanosine 5'-triphosphate. GTP + S-Adenosyl-L-methionine + Reduced acceptor <=> (8S)-3',8-Cyclo-7,8-dihydroguanosine 5'-triphosphate + 5'-Deoxyadenosine + L-Methionine + Acceptor (R09394, EC 4.1.99.22). Catalysed by GTP 3',8-cyclase: CFF01_00400, moaA (CFF01_18275).
2. (8S)-3',8-Cyclo-7,8-dihydroguanosine 5'-triphosphate => Precursor Z. (8S)-3',8-Cyclo-7,8-dihydroguanosine 5'-triphosphate + H2O <=> Precursor Z + Diphosphate (R11372, EC 4.6.1.17). Catalysed by cyclic pyranopterin monophosphate synthase: moaC (CFF01_00410).
3. Precursor Z => Molybdopterin. Precursor Z + 2 Thiocarboxy-[sulfur-carrier protein] <=> Molybdopterin + 2 Sulfur-carrier protein (R09395, EC 2.8.1.12). Catalysed by molybdopterin synthase catalytic subunit: CFF01_00420.
4. Molybdopterin => Adenylated molybdopterin. ATP + Molybdopterin <=> Diphosphate + Adenylated molybdopterin (R09726, EC 2.7.7.75). Catalysed by molybdopterin adenylyltransferase: moaB (CFF01_00405); molybdopterin adenylyltransferase: CFF01_18760.
5. Adenylated molybdopterin => Molybdoenzyme molybdenum cofactor. Adenylated molybdopterin + Molybdate <=> Molybdoenzyme molybdenum cofactor + AMP + H2O (R09735, EC 2.10.1.1). Catalysed by molybdopterin molybdotransferase: CFF01_00220, CFF01_18270.

Adenine ribonucleotide biosynthesis, IMP => ADP,ATP (module M00049, complete in this genome)
1. IMP => N6-(1,2-Dicarboxyethyl)-AMP. GTP + IMP + L-Aspartate <=> GDP + Orthophosphate + N6-(1,2-Dicarboxyethyl)-AMP (R01135, EC 6.3.4.4). Catalysed by adenylosuccinate synthase: CFF01_16200.
2. N6-(1,2-Dicarboxyethyl)-AMP => AMP. N6-(1,2-Dicarboxyethyl)-AMP <=> Fumarate + AMP (R01083, EC 4.3.2.2). Catalysed by adenylosuccinate lyase: CFF01_11555.
3. AMP => ADP. ATP + AMP <=> 2 ADP (R00127, EC 2.7.4.3). Catalysed by adenylate kinase: CFF01_08075.
4. ADP => ATP. ATP + NDP <=> ADP + Nucleoside triphosphate (R00331, EC 2.7.4.6). Catalysed by nucleoside-diphosphate kinase: CFF01_07775.

C1-unit interconversion, prokaryotes (module M00140, complete in this genome)
1. Tetrahydrofolate => 5,10-Methylenetetrahydrofolate. 5,10-Methylenetetrahydrofolate + Glycine + H2O <=> Tetrahydrofolate + L-Serine (R00945, EC 2.1.2.1). Catalysed by glycine hydroxymethyltransferase: glyA (CFF01_13470).
2. 5,10-Methylenetetrahydrofolate <=> 5,10-Methenyltetrahydrofolate. 5,10-Methylenetetrahydrofolate + NADP+ <=> 5,10-Methenyltetrahydrofolate + NADPH (R01220, EC 1.5.1.5). Catalysed by methylenetetrahydrofolate dehydrogenase (NADP+) / methenyltetrahydrofolate cyclohydrolase: CFF01_06735.
3. 5,10-Methenyltetrahydrofolate <=> 10-Formyltetrahydrofolate. 5,10-Methenyltetrahydrofolate + H2O <=> 10-Formyltetrahydrofolate + H+ (R01655, EC 3.5.4.9). Catalysed by methylenetetrahydrofolate dehydrogenase (NADP+) / methenyltetrahydrofolate cyclohydrolase: CFF01_06735.
4. 10-Formyltetrahydrofolate => Tetrahydrofolate. Tetrahydrofolate + Formate + ATP <=> ADP + Orthophosphate + 10-Formyltetrahydrofolate (R00943, EC 6.3.4.3). Catalysed by formate--tetrahydrofolate ligase: CFF01_02160.

Lipoic acid biosynthesis, plants and bacteria, octanoyl-ACP => dihydrolipoyl-E2/H (module M00881, complete in this genome)
1. Octanoyl-[acp] => [Lipoyl-carrier protein E2]-N6-octanoyl-L-lysine. Octanoyl-[acp] + Lipoyl-carrier protein E2 <=> [Lipoyl-carrier protein E2]-N6-octanoyl-L-lysine + Acyl-carrier protein (R12427, EC 2.3.1.181). Catalysed by lipoyl(octanoyl) transferase: CFF01_04715.
2. [Lipoyl-carrier protein E2]-N6-octanoyl-L-lysine => Enzyme N6-(dihydrolipoyl)lysine. [Lipoyl-carrier protein E2]-N6-octanoyl-L-lysine + [Fe-S] cluster scaffold protein carrying a [4Fe-4S]2+ cluster + 2 S-Adenosyl-L-methionine + 2 Reduced [2Fe-2S] ferredoxin + 8 H+ <=> Enzyme N6-(dihydrolipoyl)lysine + [Fe-S] cluster scaffold protein + 2 Hydrogen sulfide + 4 Fe2+ + 2 L-Methionine + 2 5'-Deoxyadenosine + 2 Oxidized [2Fe-2S] ferredoxin (R12423, EC 2.8.1.8). Catalysed by lipoyl synthase: lipA (CFF01_04710).
3. From the substrate of step 1: Octanoyl-[acp] => [Glycine cleavage system H]-N6-octanoyl-L-lysine. Octanoyl-[acp] + Glycine cleavage system H <=> [Glycine cleavage system H]-N6-octanoyl-L-lysine + Acyl-carrier protein (R12428, EC 2.3.1.181). Catalysed by lipoyl(octanoyl) transferase: CFF01_04715.
4. [Glycine cleavage system H]-N6-octanoyl-L-lysine => Dihydrolipoylprotein. [Glycine cleavage system H]-N6-octanoyl-L-lysine + [Fe-S] cluster scaffold protein carrying a [4Fe-4S]2+ cluster + 2 S-Adenosyl-L-methionine + 2 Reduced [2Fe-2S] ferredoxin + 8 H+ <=> Dihydrolipoylprotein + [Fe-S] cluster scaffold protein + 2 Hydrogen sulfide + 4 Fe2+ + 2 L-Methionine + 2 5'-Deoxyadenosine + 2 Oxidized [2Fe-2S] ferredoxin (R12424, EC 2.8.1.8). Catalysed by lipoyl synthase: lipA.

Glutathione biosynthesis, glutamate => glutathione (module M00118, complete in this genome)
1. L-Glutamate => gamma-L-Glutamyl-L-cysteine. ATP + L-Glutamate + L-Cysteine <=> ADP + Orthophosphate + gamma-L-Glutamyl-L-cysteine (R00894, EC 6.3.2.2). Catalysed by glutamate---cysteine ligase: CFF01_13230.
2. gamma-L-Glutamyl-L-cysteine => Glutathione. ATP + gamma-L-Glutamyl-L-cysteine + Glycine <=> ADP + Orthophosphate + Glutathione (R00497, EC 6.3.2.3). Catalysed by glutathione synthase: CFF01_04960, CFF01_15980.

Pimeloyl-ACP biosynthesis, BioC-BioH pathway, malonyl-ACP => pimeloyl-ACP (module M00572, partly present)
1. Malonyl-[acyl-carrier protein] => Malonyl-[acp] methyl ester. S-Adenosyl-L-methionine + Malonyl-[acyl-carrier protein] <=> S-Adenosyl-L-homocysteine + Malonyl-[acp] methyl ester (R09543, EC 2.1.1.197). Catalysed by malonyl-CoA O-methyltransferase: CFF01_10760.
2. Malonyl-[acp] methyl ester => 3-Ketoglutaryl-[acp] methyl ester. Malonyl-[acp] methyl ester + Malonyl-[acyl-carrier protein] <=> 3-Ketoglutaryl-[acp] methyl ester + CO2 + Acyl-carrier protein (R10115, EC 2.3.1.179, 2.3.1.41). Catalysed by 3-oxoacyl-[acyl-carrier-protein] synthase I: CFF01_07255, CFF01_17320; 3-oxoacyl-[acyl-carrier-protein] synthase II: fabF (CFF01_11315), CFF01_17335.
3. 3-Ketoglutaryl-[acp] methyl ester => 3-Hydroxyglutaryl-[acp] methyl ester. 3-Ketoglutaryl-[acp] methyl ester + NADPH + H+ <=> 3-Hydroxyglutaryl-[acp] methyl ester + NADP+ (R10116, EC 1.1.1.100). Catalysed by 3-oxoacyl-[acyl-carrier protein] reductase: fabG (CFF01_10985), fabG (CFF01_11325), CFF01_17330.
4. 3-Hydroxyglutaryl-[acp] methyl ester => Enoylglutaryl-[acp] methyl ester. 3-Hydroxyglutaryl-[acp] methyl ester <=> Enoylglutaryl-[acp] methyl ester + H2O (R10117, EC 4.2.1.59). Catalysed by 3-hydroxyacyl-[acyl-carrier-protein] dehydratase: fabZ (CFF01_06195).
5. Enoylglutaryl-[acp] methyl ester => Glutaryl-[acp] methyl ester. Reaction R10118. No gene is listed for this step.
6. Glutaryl-[acp] methyl ester => 3-Ketopimeloyl-[acp] methyl ester. Glutaryl-[acp] methyl ester + Malonyl-[acyl-carrier protein] <=> 3-Ketopimeloyl-[acp] methyl ester + CO2 + Acyl-carrier protein (R10119, EC 2.3.1.179, 2.3.1.41). Catalysed by 3-oxoacyl-[acyl-carrier-protein] synthase I: CFF01_07255, CFF01_17320; 3-oxoacyl-[acyl-carrier-protein] synthase II: fabF, CFF01_17335.
7. 3-Ketopimeloyl-[acp] methyl ester => 3-Hydroxypimeloyl-[acp] methyl ester. 3-Ketopimeloyl-[acp] methyl ester + NADPH + H+ <=> 3-Hydroxypimeloyl-[acp] methyl ester + NADP+ (R10120, EC 1.1.1.100). Catalysed by 3-oxoacyl-[acyl-carrier protein] reductase: fabG, CFF01_17330.
8. 3-Hydroxypimeloyl-[acp] methyl ester => Enoylpimeloyl-[acp] methyl ester. 3-Hydroxypimeloyl-[acp] methyl ester <=> Enoylpimeloyl-[acp] methyl ester + H2O (R10121, EC 4.2.1.59). Catalysed by 3-hydroxyacyl-[acyl-carrier-protein] dehydratase: fabZ.
9. Enoylpimeloyl-[acp] methyl ester => Pimeloyl-[acyl-carrier protein] methyl ester. Reaction R10122. No gene is listed for this step.
10. Pimeloyl-[acyl-carrier protein] methyl ester => Pimeloyl-[acyl-carrier protein]. Pimeloyl-[acyl-carrier protein] methyl ester + H2O <=> Pimeloyl-[acyl-carrier protein] + Methanol (R09725, EC 3.1.1.85). Catalysed by pimeloyl-[acyl-carrier protein] methyl ester esterase: bioH (CFF01_18020).

Siroheme biosynthesis, glutamyl-tRNA => siroheme (module M00846, partly present)
1. L-Glutamyl-tRNA(Glu) => (S)-4-Amino-5-oxopentanoate. Reaction R04109 (CFF01_04895), as in step 2 of module M00121.
2. (S)-4-Amino-5-oxopentanoate => 5-Aminolevulinate. Reaction R02272 (hemL), as in step 3 of module M00121.
3. 5-Aminolevulinate => Porphobilinogen. Reaction R00036 (CFF01_16665), as in step 4 of module M00121.
4. Porphobilinogen => Hydroxymethylbilane. Reaction R00084 (CFF01_01560), as in step 5 of module M00121.
5. Hydroxymethylbilane => Uroporphyrinogen III. Reaction R03165 (CFF01_01555), as in step 6 of module M00121.
6. Uroporphyrinogen III => Precorrin 2. 2 S-Adenosyl-L-methionine + Uroporphyrinogen III <=> 2 S-Adenosyl-L-homocysteine + Precorrin 2 (R03194, EC 2.1.1.107). Catalysed by uroporphyrin-III C-methyltransferase: cobA (CFF01_03235), cobA (CFF01_18885); uroporphyrin-III C-methyltransferase: CFF01_01550.
7. Precorrin 2 => Sirohydrochlorin. Precorrin 2 + NAD+ <=> Sirohydrochlorin + NADH + H+ (R03947, EC 1.3.1.76). Catalysed by precorrin-2 dehydrogenase: CFF01_07665.
8. Sirohydrochlorin => Siroheme. Reaction R02864. No gene is listed for this step.

De novo pyrimidine biosynthesis, glutamine (+ PRPP) => UMP (module M00051, partly present)
1. L-Glutamine => Carbamoyl phosphate. 2 ATP + L-Glutamine + HCO3- + H2O <=> 2 ADP + Orthophosphate + L-Glutamate + Carbamoyl phosphate (R00575, EC 6.3.5.5). Catalysed by carbamoyl-phosphate synthase large subunit: carB (CFF01_05200); carbamoyl-phosphate synthase small subunit: CFF01_05195.
2. Carbamoyl phosphate => N-Carbamoyl-L-aspartate. Carbamoyl phosphate + L-Aspartate <=> Orthophosphate + N-Carbamoyl-L-aspartate (R01397, EC 2.1.3.2). Catalysed by aspartate carbamoyltransferase catalytic subunit: CFF01_14345.
3. N-Carbamoyl-L-aspartate => (S)-Dihydroorotate. (S)-Dihydroorotate + H2O <=> N-Carbamoyl-L-aspartate (R01993, EC 3.5.2.3). Catalysed by dihydroorotase: CFF01_03480.
4. (S)-Dihydroorotate => Orotate. (S)-Dihydroorotate + Quinone <=> Orotate + Hydroquinone (R01868, EC 1.3.5.2). Catalysed by dihydroorotate dehydrogenase: CFF01_10345.
5. Orotate + 5-Phospho-alpha-D-ribose 1-diphosphate => Orotidine 5'-phosphate. Orotidine 5'-phosphate + Diphosphate <=> Orotate + 5-Phospho-alpha-D-ribose 1-diphosphate (R01870, EC 2.4.2.10). Catalysed by orotate phosphoribosyltransferase: CFF01_17165.
6. Orotidine 5'-phosphate => UMP. Orotidine 5'-phosphate <=> UMP + CO2 (R00965, EC 4.1.1.23). Catalysed by orotidine-5'-phosphate decarboxylase: pyrF (CFF01_09545).

Pantothenate biosynthesis, valine/L-aspartate => pantothenate (module M00119, partly present)
1. L-Valine <=> 3-Methyl-2-oxobutanoic acid. L-Valine + 2-Oxoglutarate <=> 3-Methyl-2-oxobutanoic acid + L-Glutamate (R01214, EC 2.6.1.42). Catalysed by branched-chain amino acid aminotransferase: CFF01_01355, CFF01_01420.
2. 3-Methyl-2-oxobutanoic acid => 2-Dehydropantoate. 5,10-Methylenetetrahydrofolate + 3-Methyl-2-oxobutanoic acid + H2O <=> Tetrahydrofolate + 2-Dehydropantoate (R01226, EC 2.1.2.11). Catalysed by 3-methyl-2-oxobutanoate hydroxymethyltransferase: panB (CFF01_15760).
3. 2-Dehydropantoate => (R)-Pantoate. (R)-Pantoate + NADP+ <=> 2-Dehydropantoate + NADPH + H+ (R02472, EC 1.1.1.169). Catalysed by 2-dehydropantoate 2-reductase: CFF01_04980.
4. New starting compound: L-Aspartate => beta-Alanine. Reaction R00489. No gene is listed for this step.
5. (R)-Pantoate + beta-Alanine => Pantothenate. ATP + (R)-Pantoate + beta-Alanine <=> AMP + Diphosphate + Pantothenate (R02473, EC 6.3.2.1). Catalysed by pantoate--beta-alanine ligase: CFF01_15765.

Further reactions
* Coproporphyrin III => Fe-coproporphyrin III. Fe-coproporphyrin III + 2 H+ <=> Coproporphyrin III + Fe2+ (R11329, EC 4.99.1.9). Catalysed by protoporphyrin/coproporphyrin ferrochelatase: CFF01_08080, CFF01_13685.
* 3-Hydroxy-L-kynurenine => 3-Hydroxyanthranilate. 3-Hydroxy-L-kynurenine + H2O <=> 3-Hydroxyanthranilate + L-Alanine (R02668, EC 3.7.1.3). Catalysed by kynureninase: CFF01_17580.
* D-Glucose 1-phosphate => UDP-glucose. UTP + D-Glucose 1-phosphate <=> Diphosphate + UDP-glucose (R00289, EC 2.7.7.9). Catalysed by UTP--glucose-1-phosphate uridylyltransferase: galU (CFF01_12280), galU (CFF01_12390).
* UDP-glucose => UDP-glucuronate. UDP-glucose + H2O + 2 NAD+ <=> UDP-glucuronate + 2 NADH + 2 H+ (R00286, EC 1.1.1.22). Catalysed by UDPglucose 6-dehydrogenase: CFF01_12400.
* Thiamin monophosphate => Thiamine. Thiamin monophosphate + H2O <=> Thiamine + Orthophosphate (R02135, EC 3.1.3.1). Catalysed by alkaline phosphatase: CFF01_13600, CFF01_13605, CFF01_15985.
* 8-Amino-7-(carboxyamino)nonanoate => Dethiobiotin. 8-Amino-7-(carboxyamino)nonanoate + ATP <=> Dethiobiotin + ADP + Orthophosphate (R12934, EC 6.3.3.3). Catalysed by dethiobiotin synthetase: bioD.
* Chorismate => 4-Amino-4-deoxychorismate. Chorismate + L-Glutamine <=> 4-Amino-4-deoxychorismate + L-Glutamate (R01716, EC 2.6.1.85). Catalysed by para-aminobenzoate synthetase component II: CFF01_02820; para-aminobenzoate synthetase component I: pabB (CFF01_09825).
* 4-Amino-4-deoxychorismate => 4-Aminobenzoate. 4-Amino-4-deoxychorismate <=> 4-Aminobenzoate + Pyruvate (R05553, EC 4.1.3.38). Catalysed by 4-amino-4-deoxychorismate lyase: pabC (CFF01_11460).
* Heme => Heme O. Heme + H2O + trans,trans-Farnesyl diphosphate <=> Heme O + Diphosphate (R07411, EC 2.5.1.141). Catalysed by heme o synthase: CFF01_00540.
* Heme O => Heme A. Heme O + H2O + 2 Acceptor <=> Heme A + 2 Reduced acceptor (R07412, EC 1.17.99.9). Catalysed by heme a synthase: CFF01_00545.
* GTP => 7,8-Dihydroneopterin 3'-triphosphate. GTP + H2O <=> 7,8-Dihydroneopterin 3'-triphosphate + Formate (R00424, EC 3.5.4.16). Catalysed by GTP cyclohydrolase IA: CFF01_17160.
* 4-Methyl-5-(2-phosphooxyethyl)thiazole + 4-Amino-5-hydroxymethyl-2-methylpyrimidine diphosphate => Thiamin monophosphate. 4-Amino-5-hydroxymethyl-2-methylpyrimidine diphosphate + 4-Methyl-5-(2-phosphooxyethyl)thiazole <=> Diphosphate + Thiamin monophosphate (R03223, EC 2.5.1.3). Catalysed by hydroxymethylpyrimidine kinase / phosphomethylpyrimidine kinase / thiamine-phosphate diphosphorylase: CFF01_08805.
* NAD+ => NADP+. ATP + NAD+ <=> ADP + NADP+ (R00104, EC 2.7.1.23). Catalysed by NAD+ kinase: ppnK (CFF01_05530).
* Dihydrofolate <=> Folate. Dihydrofolate + NAD+ <=> Folate + NADH + H+ (R02235, EC 1.5.1.3). Catalysed by dihydrofolate reductase: CFF01_15135.
* Folate => Tetrahydrofolate. Tetrahydrofolate + 2 NAD+ <=> Folate + 2 NADH + 2 H+ (R00937, EC 1.5.1.3). Catalysed by dihydrofolate reductase: CFF01_15135.
* Tetrahydrofolate <=> THF-L-glutamate. ATP + Tetrahydrofolate + L-Glutamate <=> ADP + Orthophosphate + THF-L-glutamate (R00942, EC 6.3.2.17). Catalysed by dihydrofolate synthase / folylpolyglutamate synthase: CFF01_07800.
* Folate => Tetrahydrofolate. Tetrahydrofolate + 2 NADP+ <=> Folate + 2 NADPH + 2 H+ (R00940, EC 1.5.1.3). Catalysed by dihydrofolate reductase: CFF01_15135.
* Dihydrofolate <=> Folate. Dihydrofolate + NADP+ <=> Folate + NADPH + H+ (R02236, EC 1.5.1.3). Catalysed by dihydrofolate reductase: CFF01_15135.
* 4-Amino-5-hydroxymethyl-2-methylpyrimidine => 4-Amino-2-methyl-5-(phosphooxymethyl)pyrimidine. ATP + 4-Amino-5-hydroxymethyl-2-methylpyrimidine <=> ADP + 4-Amino-2-methyl-5-(phosphooxymethyl)pyrimidine (R03471, EC 2.7.1.49). Catalysed by hydroxymethylpyrimidine kinase / phosphomethylpyrimidine kinase / thiamine-phosphate diphosphorylase: CFF01_08805.
* Enzyme N6-(dihydrolipoyl)lysine <=> Enzyme N6-(lipoyl)lysine. Enzyme N6-(dihydrolipoyl)lysine + NAD+ <=> Enzyme N6-(lipoyl)lysine + NADH + H+ (R07618, EC 1.8.1.4). Catalysed by dihydrolipoyl dehydrogenase: lpdA (CFF01_16820).
* L-Methionine => S-Adenosyl-L-methionine. Orthophosphate + Diphosphate + S-Adenosyl-L-methionine <=> ATP + L-Methionine + H2O (R00177, EC 2.5.1.6). Catalysed by S-adenosylmethionine synthetase: CFF01_03625, CFF01_16470.
* Cob(I)alamin => Cobamide coenzyme. ATP + Cob(I)alamin <=> Triphosphate + Cobamide coenzyme (R01492, EC 2.5.1.17). Catalysed by cob(I)alamin adenosyltransferase: cobO.
* Biopterin => Tetrahydrobiopterin. Tetrahydrobiopterin + 2 NADP+ <=> Biopterin + 2 NADPH + 2 H+ (R01812, EC 1.5.1.33). Catalysed by pteridine reductase: CFF01_09165.
* 3-(4-Hydroxyphenyl)pyruvate => Homogentisate. 3-(4-Hydroxyphenyl)pyruvate + Oxygen <=> Homogentisate + CO2 (R02521, EC 1.13.11.27). Catalysed by 4-hydroxyphenylpyruvate dioxygenase: hppD (CFF01_08480).
* L-Cysteine => [Enzyme]-S-sulfanylcysteine. [Enzyme]-cysteine + L-Cysteine <=> [Enzyme]-S-sulfanylcysteine + L-Alanine (R07460, EC 2.8.1.7). Catalysed by cysteine desulfurase: CFF01_07740, CFF01_16520.
* Biopterin => 7,8-Dihydrobiopterin. 7,8-Dihydrobiopterin + NADP+ <=> Biopterin + NADPH + H+ (R12644, EC 1.5.1.33). Catalysed by pteridine reductase: CFF01_09165.
* 7,8-Dihydrobiopterin => Tetrahydrobiopterin. Tetrahydrobiopterin + NADP+ <=> 7,8-Dihydrobiopterin + NADPH + H+ (R11765, EC 1.5.1.3, 1.5.1.33). Catalysed by dihydrofolate reductase: CFF01_15135; pteridine reductase: CFF01_09165.
* THF-polyglutamate <=> THF-polyglutamate. ATP + THF-polyglutamate(n) + L-Glutamate <=> ADP + Orthophosphate + THF-polyglutamate(n+1) (R04241, EC 6.3.2.17). Catalysed by dihydrofolate synthase / folylpolyglutamate synthase: CFF01_07800.

Other genes on the map
* CFF01_05470: hypothetical protein [K24843]

Modules complete in this genome
* Riboflavin biosynthesis, plants and bacteria, GTP => riboflavin/FMN/FAD (M00125)
* Tetrahydrofolate biosynthesis, GTP => THF (M00126)
* Thiamine biosynthesis, prokaryotes, AIR (+ DXP/tyrosine) => TMP/TPP (M00127)
* Adenine ribonucleotide biosynthesis, IMP => ADP,ATP (M00049)
* Pyrimidine ribonucleotide biosynthesis, UMP => UDP/UTP,CDP/CTP (M00052)
* C1-unit interconversion, prokaryotes (M00140)
* NAD biosynthesis, aspartate => quinolinate => NAD (M00115)
* Menaquinone biosynthesis, chorismate (+ polyprenyl-PP) => menaquinol (M00116)
* Ubiquinone biosynthesis, prokaryotes, chorismate (+ polyprenyl-PP) => ubiquinol (M00117)
* Glutathione biosynthesis, glutamate => glutathione (M00118)
* Coenzyme A biosynthesis, pantothenate => CoA (M00120)
* Heme biosynthesis, plants and bacteria, glutamate => heme (M00121)
* Cobalamin biosynthesis, cobyrinate a,c-diamide => cobalamin (M00122)
* Biotin biosynthesis, pimeloyl-ACP/CoA => biotin (M00123)
* Pyridoxal phosphate biosynthesis, erythrose-4P => pyridoxal-P (M00124)
* Lipoic acid biosynthesis, plants and bacteria, octanoyl-ACP => dihydrolipoyl-E2/H (M00881)
* Molybdenum cofactor biosynthesis, GTP => molybdenum cofactor (M00880)
* Ubiquinone biosynthesis, O2-independent, prokaryotes, chorismate (+ polyprenyl-PP) => ubiquinol (M00989)
